Nucleotide Metabolism in an organism or community that the file does not name
Subsystem of ThominisUnknown (maureencarey/paradigm), a genome-scale metabolic model of an organism or community that the file does not name. It holds 3 reactions and 3 genes.
The model file names no subsystems; reactions are grouped by the subsystem or pathway that their identifiers have in BiGG, VMH, KEGG or MetaCyc, so a group may be only a fragment of its pathway.

1. Adenylate kinase (Inorganic triphosphate), EC 2.7.4.3
   AMP + Inorganic triphosphate => ADP + Diphosphate  (cytosol)
   Genes: THOM_2554-t26_1-p1
   MetaNetX MNXR95451

2. 5-Methylcytosine aminohydrolase, EC 3.5.4.1
   5-Methylcytosine + H2O + H+ => Ammonium + Thymine  (cytosol)
   Genes: THOM_1668-t26_1-p1
   Rhea 30760, 30759; KEGG R01411; MetaNetX MNXR101425

3. CTP synthase  NH3, EC 6.3.4.2
   ATP + Ammonium + UTP => ADP + CTP + 2 H+ + Phosphate  (cytosol)
   Genes: THOM_0904-t26_1-p1
   Rhea 16600, 16598; KEGG R00571; MetaNetX MNXR96944